Pyrimidine metabolism in Streptococcus pyogenes M1 GAS
Subsystem of Streptococcus_pyogenes_M1_GAS_SEED_model (yw595/SEED), a genome-scale metabolic model of Streptococcus pyogenes M1 GAS. It holds 32 reactions and 15 genes.
The model file names no subsystems; reactions are grouped by the subsystem or pathway that their identifiers have in BiGG, VMH, KEGG or MetaCyc, so a group may be only a fragment of its pathway.

1. dCMP aminohydrolase, EC 3.5.4.12
   H2O + H+ + dCMP -> NH3 + dUMP  (cytosol)
   Genes: peg.1402

2. 5'-nucleotidase (dUMP), EC 3.1.3.5
   H2O + dUMP -> Phosphate + H+ + Deoxyuridine  (cytosol)
   Genes: (peg.1708) or (peg.648)

3. ATP:dTMP phosphotransferase, EC 2.7.4.4
   ATP + dUMP <-> ADP + dUDP  (cytosol)
   Genes: peg.332

4. dUTP:cytidine 5'-phosphotransferase, EC 2.7.1.48
   dUTP + Cytidine <-> CMP + dUDP  (cytosol)
   Genes: peg.1051

5. dUTP:uridine 5'-phosphotransferase, EC 2.7.1.48
   Uridine + dUTP <-> UMP + dUDP  (cytosol)
   Genes: peg.1051

6. dCTP:uridine 5'-phosphotransferase, EC 2.7.1.48
   Uridine + dCTP <-> UMP + dCDP  (cytosol)
   Genes: peg.1051

7. dATP:uridine 5'-phosphotransferase, EC 2.7.1.48
   dATP + Uridine <-> UMP + dADP  (cytosol)
   Genes: peg.1051

8. dGTP:uridine 5'-phosphotransferase, EC 2.7.1.48
   dGTP + Uridine <-> UMP + dGDP  (cytosol)
   Genes: peg.1051

9. ATP:nucleoside-phosphate phosphotransferase, EC 2.7.4.4
   ATP + UMP <-> ADP + UDP  (cytosol)
   Genes: peg.332

10. dTTP:uridine 5'-phosphotransferase, EC 2.7.1.48
   Uridine + TTP <-> UMP + dTDP  (cytosol)
   Genes: peg.1051

11. ATP:uridine 5'-phosphotransferase, EC 2.7.1.48
   ATP + Uridine <-> ADP + UMP  (cytosol)
   Genes: peg.1051

12. ITP:uridine 5'-phosphotransferase, EC 2.7.1.48
   ITP + Uridine <-> IDP + UMP  (cytosol)
   Genes: peg.1051

13. ITP:cytidine 5'-phosphotransferase, EC 2.7.1.48
   ITP + Cytidine <-> CMP + IDP  (cytosol)
   Genes: peg.596

14. GTP:uridine 5'-phosphotransferase, EC 2.7.1.48
   GTP + Uridine <-> GDP + UMP  (cytosol)
   Genes: peg.1051

15. UTP:uridine 5'-phosphotransferase, EC 2.7.1.48
   UTP + Uridine <-> UDP + UMP  (cytosol)
   Genes: peg.1051

16. dTTP:cytidine 5'-phosphotransferase, EC 2.7.1.48
   TTP + Cytidine <-> CMP + dTDP  (cytosol)
   Genes: peg.1051

17. dGTP:cytidine 5'-phosphotransferase, EC 2.7.1.48
   dGTP + Cytidine <-> CMP + dGDP  (cytosol)
   Genes: peg.1051

18. dATP:cytidine 5'-phosphotransferase, EC 2.7.1.48
   dATP + Cytidine <-> CMP + dADP  (cytosol)
   Genes: peg.1051

19. dCTP:cytidine 5'-phosphotransferase, EC 2.7.1.48
   dCTP + Cytidine <-> CMP + dCDP  (cytosol)
   Genes: peg.1051

20. GTP:cytidine 5'-phosphotransferase, EC 2.7.1.48
   GTP + Cytidine <-> GDP + CMP  (cytosol)
   Genes: peg.1051

21. (S)-Dihydroorotate amidohydrolase, EC 3.5.2.3
   H2O + S-Dihydroorotate <-> H+ + N-Carbamoyl-L-aspartate  (cytosol)
   Genes: peg.679

22. 2'-Deoxycytidine diphosphate:oxidized-thioredoxin 2'-oxidoreductase, EC 1.17.4.1
   CDP + trdrd -> H2O + dCDP + trdox  (cytosol)
   Genes: peg.1525

23. UTP:cytidine 5'-phosphotransferase, EC 2.7.1.48
   UTP + Cytidine <-> UDP + CMP  (cytosol)
   Genes: peg.1051

24. 2'-Deoxyuridine 5'-diphosphate:oxidized-thioredoxin, EC 1.17.4.1
   UDP + trdrd -> H2O + dUDP + trdox  (cytosol)
   Genes: peg.1525

25. ATP:cytidine 5'-phosphotransferase, EC 2.7.1.48
   ATP + Cytidine <-> ADP + CMP  (cytosol)
   Genes: peg.1051

26. Ribonucleotide reductase: UTP, EC 1.17.4.2
   UTP + trdrd -> H2O + dUTP + trdox  (cytosol)
   Genes: peg.1611

27. (S)-Dihydroorotate:oxygen oxidoreductase, EC 1.3.3.1
   O2 + S-Dihydroorotate -> H2O2 + Orotate  (cytosol)
   Genes: peg.1095

28. Orotidine-5'-phosphate:pyrophosphate phosphoribosyltransferase, EC 2.4.2.10
   PRPP + Orotate -> PPi + Orotidylic acid  (cytosol)
   Genes: peg.674

29. Orotidine-5'-phosphate carboxy-lyase, EC 4.1.1.23
   H+ + Orotidylic acid -> CO2 + UMP  (cytosol)
   Genes: peg.673

30. Ribonucleotide reductase: CTP, EC 1.17.4.2
   CTP + trdrd -> H2O + dCTP + trdox  (cytosol)
   Genes: peg.1611

31. Carbon-dioxide:L-glutamine amido-ligase (ADP-forming,, EC 6.3.5.5
   H2O + 2 ATP + L-Glutamine + H2CO3 -> 2 ADP + Phosphate + L-Glutamate + H+ + Carbamoylphosphate  (cytosol)
   Genes: peg.620 and peg.621

32. Carbamoyl-phosphate:L-aspartate carbamoyltransferase, EC 2.1.3.2
   L-Aspartate + Carbamoylphosphate -> Phosphate + 2 H+ + N-Carbamoyl-L-aspartate  (cytosol)
   Genes: peg.619

Genes: peg.1051, peg.1402, peg.332, peg.679, peg.1525, peg.619, peg.674, peg.673, peg.1611, peg.1095, peg.1708, peg.648, peg.620, peg.621, peg.596